AGORA2 Bacteroides vulgatus ERR2230134: Peptide metabolism
Organism: Bacteroides vulgatus ERR2230134
18 reactions and 6 genes.

1. Hydrolysis of L-alanyl-L-aspartate, EC 3.4.11.23
   L-alanyl-L-aspartate + H2O <=> L-alanine + L-aspartate  (cytosol)
   Genes: (ERR2230134.contigs.RAST.CDS.603 or ERR2230134.contigs.RAST.CDS.3912) or ERR2230134.contigs.RAST.CDS.2483 or (ERR2230134.contigs.RAST.CDS.4100 or ERR2230134.contigs.RAST.CDS.1466) or ERR2230134.contigs.RAST.CDS.1122 or ERR2230134.contigs.RAST.CDS.1122

2. Hydrolysis of L-alanyl-L-glutamine, EC 3.4.11.23
   L-alanyl-L-glutamine + H2O <=> L-alanine + L-glutamine  (cytosol)
   Genes: (ERR2230134.contigs.RAST.CDS.3912 or ERR2230134.contigs.RAST.CDS.603) or ERR2230134.contigs.RAST.CDS.2483 or (ERR2230134.contigs.RAST.CDS.1466 or ERR2230134.contigs.RAST.CDS.4100) or ERR2230134.contigs.RAST.CDS.1122 or ERR2230134.contigs.RAST.CDS.1122

3. Hydrolysis of L-alanyl-L-glutamate, EC 3.4.11.23
   L-alanyl-L-glutamate + H2O <=> L-alanine + L-glutamate  (cytosol)
   Genes: (ERR2230134.contigs.RAST.CDS.3912 or ERR2230134.contigs.RAST.CDS.603) or ERR2230134.contigs.RAST.CDS.2483 or (ERR2230134.contigs.RAST.CDS.1466 or ERR2230134.contigs.RAST.CDS.4100) or ERR2230134.contigs.RAST.CDS.1122 or ERR2230134.contigs.RAST.CDS.1122

4. Hydrolysis of L-alanylglycine, EC 3.4.11.23
   L-alanylglycine + H2O <=> L-alanine + Glycine  (cytosol)
   Genes: (ERR2230134.contigs.RAST.CDS.603 or ERR2230134.contigs.RAST.CDS.3912) or ERR2230134.contigs.RAST.CDS.2483 or (ERR2230134.contigs.RAST.CDS.4100 or ERR2230134.contigs.RAST.CDS.1466) or ERR2230134.contigs.RAST.CDS.1122 or ERR2230134.contigs.RAST.CDS.1122

5. Hydrolysis of L-alanyl-L-histidine, EC 3.4.11.23
   L-alanyl-L-histidine + H2O <=> L-alanine + L-histidine  (cytosol)
   Genes: (ERR2230134.contigs.RAST.CDS.3912 or ERR2230134.contigs.RAST.CDS.603) or ERR2230134.contigs.RAST.CDS.2483 or (ERR2230134.contigs.RAST.CDS.1466 or ERR2230134.contigs.RAST.CDS.4100) or ERR2230134.contigs.RAST.CDS.1122 or ERR2230134.contigs.RAST.CDS.1122

6. Hydrolysis of L-alanyl-L-leucine, EC 3.4.11.23
   L-alanyl-L-leucine + H2O <=> L-alanine + L-leucine  (cytosol)
   Genes: (ERR2230134.contigs.RAST.CDS.3912 or ERR2230134.contigs.RAST.CDS.603) or ERR2230134.contigs.RAST.CDS.2483 or (ERR2230134.contigs.RAST.CDS.1466 or ERR2230134.contigs.RAST.CDS.4100) or ERR2230134.contigs.RAST.CDS.1122 or ERR2230134.contigs.RAST.CDS.1122

7. Hydrolysis of L-alanyl-L-threonine, EC 3.4.11.23
   L-alanyl-L-threonine + H2O <=> L-alanine + L-threonine  (cytosol)
   Genes: (ERR2230134.contigs.RAST.CDS.603 or ERR2230134.contigs.RAST.CDS.3912) or ERR2230134.contigs.RAST.CDS.2483 or (ERR2230134.contigs.RAST.CDS.4100 or ERR2230134.contigs.RAST.CDS.1466) or ERR2230134.contigs.RAST.CDS.1122 or ERR2230134.contigs.RAST.CDS.1122

8. Hydrolysis of L-methionyl-L-alanine, EC 3.4.11.23
   H2O + L-methionyl-L-alanine <=> L-alanine + L-methionine  (cytosol)
   Genes: (ERR2230134.contigs.RAST.CDS.3912 or ERR2230134.contigs.RAST.CDS.603) or ERR2230134.contigs.RAST.CDS.2483 or (ERR2230134.contigs.RAST.CDS.1466 or ERR2230134.contigs.RAST.CDS.4100) or ERR2230134.contigs.RAST.CDS.1122 or ERR2230134.contigs.RAST.CDS.1122

9. Hydrolysis of Glycyl-L-methionine, EC 3.4.11.23
   Glycyl-L-methionine + H2O <=> Glycine + L-methionine  (cytosol)
   Genes: (ERR2230134.contigs.RAST.CDS.603 or ERR2230134.contigs.RAST.CDS.3912) or ERR2230134.contigs.RAST.CDS.2483 or (ERR2230134.contigs.RAST.CDS.1466 or ERR2230134.contigs.RAST.CDS.4100) or ERR2230134.contigs.RAST.CDS.1122 or ERR2230134.contigs.RAST.CDS.1122

10. Hydrolysis of Glycyl-L-asparagine, EC 3.4.11.23
   Glycyl-L-asparagine + H2O <=> L-asparagine + Glycine  (cytosol)
   Genes: (ERR2230134.contigs.RAST.CDS.603 or ERR2230134.contigs.RAST.CDS.3912) or ERR2230134.contigs.RAST.CDS.2483 or (ERR2230134.contigs.RAST.CDS.4100 or ERR2230134.contigs.RAST.CDS.1466) or ERR2230134.contigs.RAST.CDS.1122 or ERR2230134.contigs.RAST.CDS.1122

11. Hydrolysis of Glycyl-L-aspartate, EC 3.4.11.23
   Glycyl-L-aspartate + H2O <=> L-aspartate + Glycine  (cytosol)
   Genes: (ERR2230134.contigs.RAST.CDS.603 or ERR2230134.contigs.RAST.CDS.3912) or ERR2230134.contigs.RAST.CDS.2483 or (ERR2230134.contigs.RAST.CDS.1466 or ERR2230134.contigs.RAST.CDS.4100) or ERR2230134.contigs.RAST.CDS.1122 or ERR2230134.contigs.RAST.CDS.1122

12. Hydrolysis of Glycyl-L-glutamine, EC 3.4.11.23
   Glycyl-L-glutamine + H2O <=> L-glutamine + Glycine  (cytosol)
   Genes: (ERR2230134.contigs.RAST.CDS.603 or ERR2230134.contigs.RAST.CDS.3912) or ERR2230134.contigs.RAST.CDS.2483 or (ERR2230134.contigs.RAST.CDS.4100 or ERR2230134.contigs.RAST.CDS.1466) or ERR2230134.contigs.RAST.CDS.1122 or ERR2230134.contigs.RAST.CDS.1122

13. Hydrolysis of Glycyl-L-glutamate, EC 3.4.11.23
   Glycyl-L-glutamate + H2O <=> L-glutamate + Glycine  (cytosol)
   Genes: (ERR2230134.contigs.RAST.CDS.603 or ERR2230134.contigs.RAST.CDS.3912) or ERR2230134.contigs.RAST.CDS.2483 or (ERR2230134.contigs.RAST.CDS.1466 or ERR2230134.contigs.RAST.CDS.4100) or ERR2230134.contigs.RAST.CDS.1122 or ERR2230134.contigs.RAST.CDS.1122

14. Hydrolysis of Glycylleucine, EC 3.4.11.2
   Glycylleucine + H2O <=> Glycine + L-leucine  (cytosol)
   Genes: (ERR2230134.contigs.RAST.CDS.3912 or ERR2230134.contigs.RAST.CDS.603) or ERR2230134.contigs.RAST.CDS.2483 or (ERR2230134.contigs.RAST.CDS.4100 or ERR2230134.contigs.RAST.CDS.1466) or ERR2230134.contigs.RAST.CDS.1122 or ERR2230134.contigs.RAST.CDS.1122

15. Hydrolysis of Glycylphenylalanine, EC 3.4.11.2
   Glycylphenylalanine + H2O <=> Glycine + L-phenylalanine  (cytosol)
   Genes: (ERR2230134.contigs.RAST.CDS.603 or ERR2230134.contigs.RAST.CDS.3912) or ERR2230134.contigs.RAST.CDS.2483 or (ERR2230134.contigs.RAST.CDS.4100 or ERR2230134.contigs.RAST.CDS.1466) or ERR2230134.contigs.RAST.CDS.1122 or ERR2230134.contigs.RAST.CDS.1122

16. Hydrolysis of Prolylglycine, EC 3.4.13.18
   Glycylproline + H2O <=> Glycine + L-proline  (cytosol)
   Genes: (ERR2230134.contigs.RAST.CDS.3912 or ERR2230134.contigs.RAST.CDS.603) or ERR2230134.contigs.RAST.CDS.2483 or (ERR2230134.contigs.RAST.CDS.1466 or ERR2230134.contigs.RAST.CDS.4100) or ERR2230134.contigs.RAST.CDS.1122 or ERR2230134.contigs.RAST.CDS.1122

17. Hydrolysis of Glycyl-L-tyrosine, EC 3.4.11.23
   Glycyl-L-tyrosine + H2O <=> Glycine + L-tyrosine  (cytosol)
   Genes: (ERR2230134.contigs.RAST.CDS.3912 or ERR2230134.contigs.RAST.CDS.603) or ERR2230134.contigs.RAST.CDS.2483 or (ERR2230134.contigs.RAST.CDS.4100 or ERR2230134.contigs.RAST.CDS.1466) or ERR2230134.contigs.RAST.CDS.1122 or ERR2230134.contigs.RAST.CDS.1122

18. Gly-Cys aminopeptidase
   Gly-Cys + H2O => L-cysteine + Glycine  (cytosol)
   Genes: (ERR2230134.contigs.RAST.CDS.3912 or ERR2230134.contigs.RAST.CDS.603) or ERR2230134.contigs.RAST.CDS.2483 or (ERR2230134.contigs.RAST.CDS.4100 or ERR2230134.contigs.RAST.CDS.1466) or ERR2230134.contigs.RAST.CDS.1122 or ERR2230134.contigs.RAST.CDS.1122

Genes: ERR2230134.contigs.RAST.CDS.603, ERR2230134.contigs.RAST.CDS.3912, ERR2230134.contigs.RAST.CDS.2483, ERR2230134.contigs.RAST.CDS.4100, ERR2230134.contigs.RAST.CDS.1466, ERR2230134.contigs.RAST.CDS.1122